Escherichia coli str. K-12 substr. MG1655 (brsynth/galaxytools): Membrane Lipid Metabolism
Organism: Escherichia coli str. K-12 substr. MG1655
43 reactions and 17 genes.

1. Acyl-CoA dehydrogenase (octadecanoyl-CoA)
   FAD + Stearoyl-CoA (n-C18:0CoA) <-> FADH2 + Trans-Octadec-2-enoyl-CoA  (cytosol)
   Genes: fadE [b0221]

2. 3-hydroxyacyl-CoA dehydratase (3-hydroxyoctadecanoyl-CoA), EC 4.2.1.134, 4.2.1.17
   (S)-3-Hydroxyoctadecanoyl-CoA <-> H2O + Trans-Octadec-2-enoyl-CoA  (cytosol)
   Genes: fadJ [b2341] or fadB [b3846]

3. 3-cis-2-trans-enoyl-CoA isomerase, EC 5.3.3.8
   Octadecenoyl-CoA (n-C18:1CoA) <-> Trans-Octadec-2-enoyl-CoA  (cytosol)
   Genes: fadB [b3846]

4. Acyl-CoA dehydrogenase (dodecanoyl-CoA), EC 1.3.3.6, 1.3.8.7, 1.3.8.8, 1.3.99.-, 1.3.99.3
   Dodecanoyl-CoA (n-C12:0CoA) + FAD <-> Trans-Dodec-2-enoyl-CoA + FADH2  (cytosol)
   Genes: fadE [b0221]

5. 3-hydroxyacyl-CoA dehydratase (3-hydroxydodecanoyl-CoA), EC 4.2.1.17, 4.2.1.74
   (S)-3-Hydroxydodecanoyl-CoA <-> Trans-Dodec-2-enoyl-CoA + H2O  (cytosol)
   Genes: fadJ [b2341] or fadB [b3846]

6. Acyl-CoA dehydrogenase (octanoyl-CoA), EC 1.3.3.6, 1.3.8.7, 1.3.8.8, 1.3.99.-, 1.3.99.3
   FAD + Octanoyl-CoA (n-C8:0CoA) <-> FADH2 + Trans-Oct-2-enoyl-CoA  (cytosol)
   Genes: fadE [b0221]

7. 3-hydroxyacyl-CoA dehydratase (3-hydroxyoctanoyl-CoA), EC 4.2.1.17, 4.2.1.74
   (S)-3-Hydroxyoctanoyl-CoA <-> H2O + Trans-Oct-2-enoyl-CoA  (cytosol)
   Genes: fadJ [b2341] or fadB [b3846]

8. Acyl-CoA dehydrogenase (hexanoyl-CoA), EC 1.3.99.3
   FAD + Hexanoyl-CoA (n-C6:0CoA) <-> FADH2 + Trans-Hex-2-enoyl-CoA  (cytosol)
   Genes: fadE [b0221]

9. 3-hydroxyacyl-CoA dehydratase (3-hydroxyhexanoyl-CoA), EC 4.2.1.17, 4.2.1.74
   (S)-3-Hydroxyhexanoyl-CoA <-> H2O + Trans-Hex-2-enoyl-CoA  (cytosol)
   Genes: fadJ [b2341] or fadB [b3846]

10. Acyl-CoA dehydrogenase (decanoyl-CoA), EC 1.3.99.3
   Decanoyl-CoA (n-C10:0CoA) + FAD <-> Trans-Dec-2-enoyl-CoA + FADH2  (cytosol)
   Genes: fadE [b0221]

11. 3-hydroxyacyl-CoA dehydratase (3-hydroxydecanoyl-CoA), EC 4.2.1.17, 4.2.1.74
   (S)-3-Hydroxydecanoyl-CoA <-> Trans-Dec-2-enoyl-CoA + H2O  (cytosol)
   Genes: fadJ [b2341] or fadB [b3846]

12. Acyl-CoA dehydrogenase (tetradecanoyl-CoA), EC 1.3.3.6, 1.3.8.7, 1.3.8.8, 1.3.8.9, 1.3.99.-, 1.3.99.3
   FAD + Tetradecanoyl-CoA (n-C14:0CoA) <-> FADH2 + Trans-Tetradec-2-enoyl-CoA  (cytosol)
   Genes: fadE [b0221]

13. 3-hydroxyacyl-CoA dehydratase (3-hydroxytetradecanoyl-CoA), EC 4.2.1.17, 4.2.1.74
   (S)-3-Hydroxytetradecanoyl-CoA <-> H2O + Trans-Tetradec-2-enoyl-CoA  (cytosol)
   Genes: fadJ [b2341] or fadB [b3846]

14. 3-cis-2-trans-enoyl-CoA isomerase, EC 5.3.3.8
   Tetradecenoyl-CoA (n-C14:1CoA) <-> Trans-Tetradec-2-enoyl-CoA  (cytosol)
   Genes: fadB [b3846]

15. 3-hydroxyacyl-CoA dehydrogenase (3-oxooctadecanoyl-CoA), peroxisomal, EC 1.1.1.35
   3-Oxooctadecanoyl-CoA + H+ + NADH <-> (S)-3-Hydroxyoctadecanoyl-CoA + NAD+  (cytosol)
   Genes: fadB [b3846] or fadJ [b2341]

16. Acetyl-CoA acyltransferase (hexadecanoyl-CoA), (r)
   3-Oxooctadecanoyl-CoA + CoA <-> Acetyl-CoA + Palmitoyl-CoA (n-C16:0CoA)  (cytosol)
   Genes: fadI [b2342] or fadA [b3845]

17. Acetyl-CoA carboxylase, EC 6.4.1.2
   Acetyl-CoA + ATP + Bicarbonate -> ADP + H+ + Malonyl CoA + Phosphate  (cytosol)
   Genes: accC [b3256] and accD [b2316] and accB [b3255] and accA [b0185]

18. Malonyl-CoA-ACP transacylase, EC 2.3.1.-, 2.3.1.0, 2.3.1.39, 2.3.1.85, 2.3.1.86
   Acyl carrier protein + Malonyl CoA <-> CoA + Malonyl-[acyl-carrier protein]  (cytosol)
   Genes: acpP [b1094] and fabD [b1092]

19. Malonyl-ACP decarboxylase, EC 2.3.1.-, 4.1.1.87
   H+ + Malonyl-[acyl-carrier protein] -> Acetyl-ACP + CO2  (cytosol)
   Genes: fabB [b2323]

20. Beta-ketoacyl-ACP synthase, EC 2.3.1.-, 2.3.1.179, 2.3.1.180, 2.3.1.41, 2.3.1.85, 2.3.1.86
   Acetyl-ACP + H+ + Malonyl-[acyl-carrier protein] -> Acyl carrier protein + Acetoacetyl-ACP + CO2  (cytosol)
   Genes: fabB [b2323] or fabF [b1095]

21. Acetyl-CoA ACP transacylase, EC 2.3.1.-, 2.3.1.179, 2.3.1.180, 2.3.1.38, 2.3.1.41, 2.3.1.85, 2.3.1.86
   Acyl carrier protein + Acetyl-CoA <-> Acetyl-ACP + CoA  (cytosol)
   Genes: acpP [b1094] and fabH [b1091]

22. Beta-ketoacyl-ACP synthase (2), EC 2.3.1.180
   Acetyl-CoA + H+ + Malonyl-[acyl-carrier protein] -> Acetoacetyl-ACP + CO2 + CoA  (cytosol)
   Genes: fabH [b1091]

23. Acetyl-CoA C-acyltransferase (tetradecanoyl-CoA) (r), EC 2.3.1.155, 2.3.1.16, 2.3.1.9
   Acetyl-CoA + Tetradecanoyl-CoA (n-C14:0CoA) <-> 3-Oxohexadecanoyl-CoA + CoA  (cytosol)
   Genes: fadI [b2342] or fadA [b3845]

24. 3-hydroxyacyl-CoA dehydrogenase (3-oxohexadecanoyl-CoA), EC 1.1.1.211, 1.1.1.35
   3-Oxohexadecanoyl-CoA + H+ + NADH <-> (S)-3-Hydroxyhexadecanoyl-CoA + NAD+  (cytosol)
   Genes: fadJ [b2341] or fadB [b3846]

25. 3-hydroxyacyl-CoA dehydratase (3-hydroxyhexadecanoyl-CoA), EC 4.2.1.17, 4.2.1.74
   (S)-3-Hydroxyhexadecanoyl-CoA <-> H2O + Trans-Hexadec-2-enoyl-CoA  (cytosol)
   Genes: fadJ [b2341] or fadB [b3846]

26. Acyl-CoA dehydrogenase (hexadecanoyl-CoA), EC 1.3.3.6, 1.3.8.7, 1.3.8.8, 1.3.8.9, 1.3.99.-, 1.3.99.3
   FAD + Palmitoyl-CoA (n-C16:0CoA) <-> FADH2 + Trans-Hexadec-2-enoyl-CoA  (cytosol)
   Genes: fadE [b0221]

27. 3-cis-2-trans-enoyl-CoA isomerase, EC 5.3.3.8
   Hexadecenoyl-CoA (n-C16:1CoA) <-> Trans-Hexadec-2-enoyl-CoA  (cytosol)
   Genes: fadB [b3846]

28. Acetyl-CoA C-acyltransferase (butanoyl-CoA) (r), EC 2.3.1.16, 2.3.1.9
   Acetyl-CoA + Butanoyl-CoA <-> 3-Oxohexanoyl-CoA + CoA  (cytosol)
   Genes: fadI [b2342] or fadA [b3845]

29. 3-hydroxyacyl-CoA dehydrogenase (3-oxohexanoyl-CoA), EC 1.1.1.211, 1.1.1.35
   3-Oxohexanoyl-CoA + H+ + NADH <-> (S)-3-Hydroxyhexanoyl-CoA + NAD+  (cytosol)
   Genes: fadB [b3846] or fadJ [b2341]

30. Acetyl-CoA C-acyltransferase (hexanoyl-CoA) (r), EC 2.3.1.9
   Acetyl-CoA + Hexanoyl-CoA (n-C6:0CoA) <-> 3-Oxooctanoyl-CoA + CoA  (cytosol)
   Genes: fadI [b2342] or fadA [b3845]

31. 3-hydroxyacyl-CoA dehydrogenase (3-oxooctanoyl-CoA), EC 1.1.1.211, 1.1.1.35
   3-Oxooctanoyl-CoA + H+ + NADH <-> (S)-3-Hydroxyoctanoyl-CoA + NAD+  (cytosol)
   Genes: fadB [b3846] or fadJ [b2341]

32. Acetyl-CoA C-acyltransferase (octanoyl-CoA) (r), EC 2.3.1.16, 2.3.1.9
   Acetyl-CoA + Octanoyl-CoA (n-C8:0CoA) <-> 3-Oxodecanoyl-CoA + CoA  (cytosol)
   Genes: fadI [b2342] or fadA [b3845]

33. 3-hydroxyacyl-CoA dehydrogenase (3-oxodecanoyl-CoA), EC 1.1.1.211, 1.1.1.35
   3-Oxodecanoyl-CoA + H+ + NADH <-> (S)-3-Hydroxydecanoyl-CoA + NAD+  (cytosol)
   Genes: fadB [b3846] or fadJ [b2341]

34. Acetyl-CoA C-acyltransferase (decanoyl-CoA) (r), EC 2.3.1.9
   Acetyl-CoA + Decanoyl-CoA (n-C10:0CoA) <-> 3-Oxododecanoyl-CoA + CoA  (cytosol)
   Genes: fadA [b3845] or fadI [b2342]

35. 3-hydroxyacyl-CoA dehydrogenase (3-oxododecanoyl-CoA), EC 1.1.1.211, 1.1.1.35
   3-Oxododecanoyl-CoA + H+ + NADH <-> (S)-3-Hydroxydodecanoyl-CoA + NAD+  (cytosol)
   Genes: fadB [b3846] or fadJ [b2341]

36. Acetyl-CoA C-acyltransferase (dodecanoyl-CoA) (r), EC 2.3.1.16, 2.3.1.9
   Acetyl-CoA + Dodecanoyl-CoA (n-C12:0CoA) <-> 3-Oxotetradecanoyl-CoA + CoA  (cytosol)
   Genes: fadI [b2342] or fadA [b3845]

37. 3-hydroxyacyl-CoA dehydrogenase (3-oxotetradecanoyl-CoA), EC 1.1.1.211, 1.1.1.35
   3-Oxotetradecanoyl-CoA + H+ + NADH <-> (S)-3-Hydroxytetradecanoyl-CoA + NAD+  (cytosol)
   Genes: fadB [b3846] or fadJ [b2341]

38. Acetyl-CoA C-acetyltransferase, EC 2.3.1.9
   2 Acetyl-CoA <-> Acetoacetyl-CoA + CoA  (cytosol)
   Genes: fadI [b2342] or atoB [b2224] or fadA [b3845]

39. 3-hydroxyacyl-CoA dehydrogenase (acetoacetyl-CoA), EC 1.1.1.35
   Acetoacetyl-CoA + H+ + NADH <-> (S)-3-Hydroxybutanoyl-CoA + NAD+  (cytosol)
   Genes: fadB [b3846] or fadJ [b2341]

40. 3-hydroxyacyl-CoA dehydratase (3-hydroxybutanoyl-CoA), EC 4.2.1.150, 4.2.1.17, 4.2.1.55
   (S)-3-Hydroxybutanoyl-CoA <-> Crotonoyl-CoA + H2O  (cytosol)
   Genes: fadJ [b2341] or fadB [b3846]

41. Acyl-CoA dehydrogenase (butanoyl-CoA)
   Crotonoyl-CoA + FADH2 -> Butanoyl-CoA + FAD  (cytosol)
   Genes: ydiO [b1695]

42. Acyl-CoA dehydrogenase (butanoyl-CoA), EC 1.3.3.6, 1.3.8.1, 1.3.8.7, 1.3.99.-, 1.3.99.3
   Butanoyl-CoA + FAD -> Crotonoyl-CoA + FADH2  (cytosol)
   Genes: fadE [b0221]

43. Acetyl-CoA:oxalate CoA-transferase
   Acetyl-CoA + Oxalate <-> Acetate + Oxalyl-CoA  (cytosol)
   Genes: yfdE [b2371]